Pentose phosphate pathway in Prevotella intermedia
Subsystem of 28131.7 (emmamglass/PATHGENN), a genome-scale metabolic model of Prevotella intermedia. It holds 11 reactions and 11 genes.
The model file names no subsystems; reactions are grouped by the subsystem or pathway that their identifiers have in BiGG, VMH, KEGG or MetaCyc, so a group may be only a fragment of its pathway.
Identifiers like pit:PIN17_A1593 are KEGG genes, often of other species, which seem to stand in for this genome's matching genes.

1. ATP:(R)-glycerate 2-phosphotransferase (rxn27876_c), EC 2.7.1.-, 2.7.1.165, 2.7.1.31
   Glycerate + ATP ⇌ 2-Phospho-D-glycerate + ADP + H+  (cytosol)
   Genes: pit:PIN17_A1593

2. D-Glucono-1,5-lactone lactonohydrolase (rxn01107_c), EC 3.1.1.17
   Gluconolactone + H2O ⇌ GLCN + H+  (cytosol)
   Genes: psl:Psta_4204 or add:HUW48_06260

3. Ribokinase (rxn33469_c), EC 2.7.1.15
   D-Ribose + ATP ⇌ ribose-5-phosphate + ADP + H+  (cytosol)
   Genes: mbj:KQ51_01759

4. 5-phosphoribose pyrophosphorylase (rxn38273_c), EC 2.7.6.1
   ATP + ribose-5-phosphate ⇌ AMP + H+ + PRPP  (cytosol)
   Genes: pit:PIN17_A1630

5. 5-phosphoribose isomerase (rxn38284_c), EC 5.3.1.6
   ribose-5-phosphate ⇌ D-Ribulose5-phosphate  (cytosol)
   Genes: pit:PIN17_A1359

6. Erythrose-4-Phosphate Epimerase (rxn28146_c), EC 5.1.3.1
   D-Ribulose5-phosphate ⇌ D-Xylulose5-phosphate  (cytosol)
   Genes: pit:PIN17_A1713

7. Transketolase (rxn34273_c), EC 2.2.1.1
   alpha-D-Ribose 5-phosphate + D-Xylulose5-phosphate ⇌ Sedoheptulose7-phosphate + Glyceraldehyde3-phosphate  (cytosol)
   Genes: pit:PIN17_A1360

8. D-Fructose 6-phosphate:D-glyceraldehyde-3-phosphate glycolaldehyde transferase (rxn27536_c), EC 2.2.1.1
   D-Xylulose5-phosphate + D-Erythrose4-phosphate ⇌ Glyceraldehyde3-phosphate + 6-O-phosphonato-beta-D-fructofuranose  (cytosol)
   Genes: pit:PIN17_A1360

9. 2-Deoxy-D-Ribose-5-Phosphate Acetaldehyde-Lyase (D-Glyceraldehyde-3-Phosphate-Forming) (rxn00784_c), EC 4.1.2.4
   deoxyribose-5-phosphate ⇌ Acetaldehyde + Glyceraldehyde3-phosphate  (cytosol)
   Genes: pit:PIN17_A0528

10. Deoxyribokinase (rxn01987_c), EC 2.7.1.15
   deoxyribose-5-phosphate + ADP + H+ ⇌ Thyminose + ATP  (cytosol)
   Genes: mbj:KQ51_01759

11. Phosphoglucomutase (rxn34262_c), EC 5.4.2.2, 5.4.2.7
   Ribose 1-phosphate ⇌ alpha-D-Ribose 5-phosphate  (cytosol)
   Genes: pit:PIN17_0340 or salx:SALLE_v1c03860